One subsystem of Vibrio-natriegens-CCUG16371-M9 (27410/27410-2020-group-project-group-7_vibrio-natriegens), a genome-scale metabolic model of Vibrio natriegens: 132 reactions and 80 genes.
The model file names no subsystems; reactions are grouped by the subsystem or pathway that their identifiers have in BiGG, VMH, KEGG or MetaCyc, so a group may be only a fragment of its pathway.

- 2',3'-Cyclic UMP + H2O → 3'-UMP + H+ in the periplasm. 2',3'-cyclic-nucleotide phosphodiesterase (UMP) (periplasm) (EC 3.1.4.16), encoded by WP_065301899.1.
- 3'-UMP + H2O → Phosphate + Uridine in the periplasm. 3'-nucleotidase (UMP) (periplasm) (EC 3.1.3.6), encoded by WP_065301899.1.
- 2',3'-Cyclic CMP + H2O → 3'-cmp + H+ in the periplasm. 2',3'-cyclic-nucleotide phosphodiesterase (CMP) (periplasm) (EC 3.1.4.16), encoded by WP_065301899.1.
- 3'-cmp + H2O → Cytidine + Phosphate in the periplasm. 3'-nucleotidase (CMP) (periplasm) (EC 3.1.3.6), encoded by WP_065301899.1.
- 2',3'-Cyclic AMP + H2O → 3'-AMP + H+ in the periplasm. 2',3'-cyclic-nucleotide phosphodiesterase (AMP) (periplasm) (EC 3.1.4.16), encoded by WP_065301899.1.
- 3'-AMP + H2O → Adenosine + Phosphate in the periplasm. 3'-nucleotidase (AMP) (periplasm) (EC 3.1.3.6), encoded by WP_065301899.1.
- 2',3'-Cyclic GMP + H2O → 3'-GMP + H+ in the periplasm. 2',3'-cyclic-nucleotide phosphodiesterase (GMP) (periplasm) (EC 3.1.4.16), encoded by WP_065301899.1.
- 3'-GMP + H2O → Guanosine + Phosphate in the periplasm. 3'-nucleotidase (GMP) (periplasm) (EC 3.1.3.6), encoded by WP_065301899.1.
- AMP + ATP ⇌ 2 ADP in the cytosol. Adenylate kinase (EC 2.7.4.3), encoded by WP_014231127.1.
- AMP + GTP ⇌ ADP + GDP in the cytosol. Adentylate kinase (GTP) (EC 2.7.4.4), encoded by WP_014231127.1.
- ATP → CAMP + Diphosphate in the cytosol. Adenylate cyclase (EC 4.6.1.1), encoded by WP_065300367.1.
- CAMP + H2O → AMP + H+ in the cytosol. 3',5'-cyclic-nucleotide phosphodiesterase (EC 3.1.4.53), encoded by WP_065301948.1 or WP_065303615.1 or WP_065303830.1.
- 2 ATP + H+ → P1,P4-Bis(5'-adenosyl) tetraphosphate + Diphosphate in the cytosol. Ap4A synthetase (EC 2.7.7), encoded by WP_065296360.1.
- P1,P4-Bis(5'-adenosyl) tetraphosphate + H2O → 2 ADP + 2 H+ in the cytosol. Ap4A hydrolase (EC 3.6.1.41), encoded by WP_014230715.1.
- ATP + H+ + H2O → ITP + Ammonium in the cytosol. ATP amine hydrolysis (spontaneous) (EC 3.5.4.18), spontaneous (no gene).
- AMP + ITP ⇌ ADP + IDP in the cytosol. Adentylate kinase (ITP), encoded by WP_014231127.1.
- H2O + ITP → H+ + IDP + Phosphate in the cytosol. Nucleoside-triphosphatase (ITP) (EC 3.6.1.5), encoded by WP_065297471.1 or WP_065301981.1.
- H2O + ITP → H+ + IMP + Diphosphate in the cytosol. Nucleoside triphosphate pyrophosphorylase (itp) (EC 3.6.1.8), encoded by WP_065302898.1.
- H2O + IMP → Inosine + Phosphate in the cytosol. 5'-nucleotidase (IMP) (EC 3.1.3.5), encoded by WP_014232980.1 or WP_167351921.1.
- ATP + Inosine → ADP + H+ + IMP in the cytosol. Insosine kinase (EC 2.7.1.73), encoded by WP_065299449.1.
- Inosine + Phosphate ⇌ Hypoxanthine + Alpha-D-Ribose 1-phosphate in the cytosol. Purine-nucleoside phosphorylase (Inosine) (EC 2.4.2.15), encoded by WP_014232864.1.
- H2O + Hypoxanthine + NAD+ → H+ + NADH + Xanthine in the cytosol. Hypoxanthine dehydrogenase (EC 1.17.1.4), encoded by WP_065303305.1 and WP_065303306.1.
- Phosphate + Xanthosine ⇌ Alpha-D-Ribose 1-phosphate + Xanthine in the cytosol. Purine-nucleoside phosphorylase (Xanthosine) (EC 2.4.2.1), encoded by WP_014232864.1.
- Adenosine + Phosphate ⇌ Adenine + Alpha-D-Ribose 1-phosphate in the cytosol. Purine-nucleoside phosphorylase (Adenosine) (EC 2.4.2.1), encoded by WP_014232864.1.
- Adenine + H+ + H2O → Hypoxanthine + Ammonium in the cytosol. Adenine deaminase (EC 3.5.4.2), encoded by WP_065302398.1.
- Hypoxanthine + 5-Phospho-alpha-D-ribose 1-diphosphate → IMP + Diphosphate in the cytosol. Hypoxanthine phosphoribosyltransferase (Hypoxanthine) (EC 2.4.2.8), encoded by WP_014231003.1 or WP_014232942.1.
- Deoxyinosine + Phosphate ⇌ 2-Deoxy-D-ribose 1-phosphate + Hypoxanthine in the cytosol. Purine-nucleoside phosphorylase (Deoxyinosine) (EC 2.4.2.4), encoded by WP_014232864.1.
- Deoxyuridine + Phosphate ⇌ 2-Deoxy-D-ribose 1-phosphate + Uracil in the cytosol. Deoxyuridine phosphorylase (EC 2.4.2.4), encoded by WP_014232864.1 or WP_065302828.1.
- Deoxyadenosine + Phosphate ⇌ 2-Deoxy-D-ribose 1-phosphate + Adenine in the cytosol. Purine-nucleoside phosphorylase (Deoxyadenosine) (EC 2.4.2.1), encoded by WP_014232864.1.
- Deoxyguanosine + Phosphate ⇌ 2-Deoxy-D-ribose 1-phosphate + Guanine in the cytosol. Purine-nucleoside phosphorylase (Deoxyguanosine) (EC 2.4.2.4), encoded by WP_014232864.1.
- Phosphate + Thymidine ⇌ 2-Deoxy-D-ribose 1-phosphate + Thymine in the cytosol. Thymidine phosphorylase (EC 2.4.2.4), encoded by WP_065302828.1.
- Guanine + H+ + H2O → Ammonium + Xanthine in the cytosol. Guanine deaminase (EC 3.5.4.3), encoded by WP_081281054.1 or WP_167351927.1.
- H2O + NAD+ + Xanthine → H+ + NADH + Urate in the cytosol. Xanthine dehydrogenase (EC 1.17.1.4), encoded by WP_065303305.1 and WP_065303306.1.
- 5-Phospho-alpha-D-ribose 1-diphosphate + Xanthine → Diphosphate + Xanthosine 5'-phosphate in the cytosol. Xanthine phosphoribosyltransferase (EC 2.4.2.8), encoded by WP_014231003.1.
- H2O + Xanthosine 5'-phosphate → Phosphate + Xanthosine in the cytosol. 5'-nucleotidase (XMP) (EC 3.1.3.5), encoded by WP_014232980.1 or WP_065303626.1 or WP_167351921.1.
- Guanine + 5-Phospho-alpha-D-ribose 1-diphosphate → GMP + Diphosphate in the cytosol. Guanine phosphoribosyltransferase (EC 2.4.2.8), encoded by WP_014231003.1 or WP_014232942.1.
- ATP + GMP ⇌ ADP + GDP in the cytosol. Guanylate kinase (GMP:ATP) (EC 2.7.4.8), encoded by WP_014230561.1 or WP_065302903.1.
- GMP + H2O → Guanosine + Phosphate in the cytosol. 5'-nucleotidase (GMP) (EC 3.1.3.5), encoded by WP_014232980.1 or WP_065303626.1 or WP_167351921.1.
- ATP + Guanosine → ADP + GMP + H+ in the cytosol. Guanosine kinase (EC 2.7.1.73), encoded by WP_065299449.1.
- Guanosine + Phosphate ⇌ Guanine + Alpha-D-Ribose 1-phosphate in the cytosol. Purine-nucleoside phosphorylase (Guanosine) (EC 2.4.2.15), encoded by WP_014232864.1.
- Phosphate + Uridine ⇌ Alpha-D-Ribose 1-phosphate + Uracil in the cytosol. Pyrimidine-nucleoside phosphorylase (uracil) (EC 2.4.2.3), encoded by WP_014231269.1.
- 5-Phospho-alpha-D-ribose 1-diphosphate + Uracil → Diphosphate + UMP in the cytosol. Uracil phosphoribosyltransferase (EC 2.4.2.9), encoded by WP_014232731.1.
- H2O + UMP → Phosphate + Uridine in the cytosol. 5'-nucleotidase (UMP) (EC 3.1.3.5), encoded by WP_014232980.1 or WP_065297919.1 or WP_065303626.1 or WP_167351921.1.
- GTP + Uridine → GDP + H+ + UMP in the cytosol. Uridine kinase (GTP:Uridine) (EC 2.7.1.48), encoded by WP_014232504.1.
- ATP + UMP ⇌ ADP + UDP in the cytosol. UMP kinase (EC 2.7.4.4), encoded by WP_005494271.1 or WP_065302632.1.
- Adenine + 5-Phospho-alpha-D-ribose 1-diphosphate → AMP + Diphosphate in the cytosol. Adenine phosphoribosyltransferase (EC 2.4.2.8), encoded by WP_014232598.1.
- Cytosine + H+ + H2O → Ammonium + Uracil in the cytosol. Cytosine deaminase (EC 3.5.4.1), encoded by WP_065302341.1 or WP_065303245.1.
- ATP + CMP ⇌ ADP + CDP in the cytosol. Cytidylate kinase (CMP) (EC 2.7.4.25), encoded by WP_065302632.1.
- ATP + CDP ⇌ ADP + CTP in the cytosol. Nucleoside-diphosphate kinase (ATP:CDP) (EC 2.7.4.6), encoded by WP_014230937.1 or WP_014231127.1.
- CTP + H2O → CDP + H+ + Phosphate in the cytosol. Nucleoside-triphosphatase (CTP) (EC 3.6.1.5), encoded by WP_065297471.1.
- CDP + Reduced thioredoxin → DCDP + H2O + Oxidized thioredoxin in the cytosol. Ribonucleoside-diphosphate reductase (CDP) (EC 1.17.4.1), encoded by WP_014233348.1 or WP_065303571.1 or (WP_014232383.1 and WP_065297023.1) or (WP_014232383.1 and WP_014233348.1 and WP_065297023.1) or (WP_014232383.1 and WP_065297023.1 and WP_065303571.1).
- ATP + DCMP ⇌ ADP + DCDP in the cytosol. Cytidylate kinase (dCMP) (EC 2.7.4.25), encoded by WP_065302632.1.
- ATP + DCDP ⇌ ADP + DCTP in the cytosol. Nucleoside-diphosphate kinase (ATP:dCDP) (EC 2.7.4.6), encoded by WP_014230937.1 or WP_014231127.1.
- DCTP + H+ + H2O → DUTP + Ammonium in the cytosol. DCTP deaminase (EC 3.5.4.13), encoded by WP_014233800.1.
- ATP + DUDP ⇌ ADP + DUTP in the cytosol. Nucleoside-diphosphate kinase (ATP:dUDP) (EC 2.7.4.6), encoded by WP_014230937.1 or WP_014231127.1.
- DCTP + H2O → DCMP + H+ + Diphosphate in the cytosol. Nucleoside triphosphate pyrophosphorylase (dctp) (EC 3.6.1.65), encoded by WP_014232987.1 or WP_065303496.1.
- DCMP + H2O → Deoxycytidine + Phosphate in the cytosol. 5'-nucleotidase (dCMP) (EC 3.1.3.89), encoded by WP_014231229.1 or WP_014232980.1 or WP_065303626.1 or WP_167351921.1.
- Deoxycytidine + H+ + H2O → Deoxyuridine + Ammonium in the cytosol. Deoxycytidine deaminase (EC 3.5.4.5), encoded by WP_014231624.1.
- ATP + Deoxyuridine → ADP + DUMP + H+ in the cytosol. Deoxyuridine kinase (ATP:Deoxyuridine) (EC 2.7.1.21), encoded by WP_065296656.1.
- DUMP + H2O → Deoxyuridine + Phosphate in the cytosol. 5'-nucleotidase (dUMP) (EC 3.1.3.89), encoded by WP_014231229.1 or WP_014232980.1 or WP_065297919.1 or WP_065303626.1 or WP_167351921.1.
- DUMP + 5,10-Methylenetetrahydrofolate → 7,8-Dihydrofolate + DTMP in the cytosol. Thymidylate synthase (EC 2.1.1.45), encoded by WP_014230859.1 or WP_065303823.1.
- ATP + DTMP ⇌ ADP + DTDP in the cytosol. DTMP kinase (EC 2.7.4.9), encoded by WP_024372811.1.
- ATP + DTDP ⇌ ADP + DTTP in the cytosol. Nucleoside-diphosphate kinase (ATP:dTDP) (EC 2.7.4.6), encoded by WP_014230937.1 or WP_014231127.1.
- DTTP + H2O → DTMP + H+ + Diphosphate in the cytosol. Nucleoside triphosphate pyrophosphorylase (dttp) (EC 3.6.1.19), encoded by WP_014232987.1.
- DTMP + H2O → Phosphate + Thymidine in the cytosol. 5'-nucleotidase (dTMP) (EC 3.1.3.89), encoded by WP_014231229.1 or WP_014232980.1 or WP_065297919.1 or WP_065303626.1 or WP_167351921.1.
- ATP + Thymidine → ADP + DTMP + H+ in the cytosol. Thymidine kinase (ATP:thymidine) (EC 2.7.1.21), encoded by WP_065296656.1.
- ATP + DUMP ⇌ ADP + DUDP in the cytosol. Uridylate kinase (dUMP) (EC 2.7.4.9), encoded by WP_005494271.1.
- CDP + Glutaredoxin (reduced) → DCDP + Glutaredoxin (oxidized) + H2O in the cytosol. Ribonucleoside-diphosphate reductase (CDP) (glutaredoxin), encoded by WP_014232550.1 or WP_020335311.1 or WP_065302225.1 or WP_065302373.1.
- CTP + H2O → CMP + H+ + Diphosphate in the cytosol. Nucleoside triphosphate pyrophosphorylase (ctp) (EC 3.6.1.8), encoded by WP_014232987.1 or WP_065303496.1.
- CTP + Reduced thioredoxin → DCTP + H2O + Oxidized thioredoxin in the cytosol. Ribonucleoside triphosphate reductase  CTP (EC 1.17.4.2), encoded by WP_065298605.1.
- CTP + Flavodoxin (reduced) - obsolete → DCTP + H2O + Flavodoxin (oxidized) - obsolete in the cytosol. Ribonucleoside-triphosphate reductase (CTP) (flavodoxin), encoded by (WP_014231139.1 and WP_065298605.1) or (WP_065298605.1 and WP_065301973.1) or (WP_014231139.1 and WP_065298605.1 and WP_065303978.1) or (WP_065298605.1 and WP_065301973.1 and WP_065303978.1) or (WP_014231139.1 and WP_014234203.1 and WP_065298605.1 and WP_065303978.1) or (WP_014234203.1 and WP_065298605.1 and WP_065301973.1 and WP_065303978.1).
- CTP + 2 Flavodoxin reduced + 2 H+ → DCTP + 2 Flavodoxin semi oxidized + H2O in the cytosol. Ribonucleoside-triphosphate reductase (CTP) (flavodoxin), encoded by (WP_014231139.1 and WP_065298605.1) or (WP_065298605.1 and WP_065301973.1) or (WP_014231139.1 and WP_014234203.1 and WP_065298605.1 and WP_065303978.1) or (WP_014234203.1 and WP_065298605.1 and WP_065301973.1 and WP_065303978.1).
- 2 GTP → 2 Diphosphate + Cyclic diguanosine monophosphate in the cytosol. Diguanylate cyclase, encoded by WP_020334305.1 or WP_024372778.1 or WP_024372867.1 or WP_041170404.1 or WP_065301158.1 or WP_065301820.1 or WP_065302473.1 or WP_065302516.1 or WP_065302616.1 or WP_065302647.1 or WP_065302976.1 or WP_065303630.1 or WP_065303774.1 or WP_065303967.1 or WP_065304021.1.
- GTP + H+ + H2O → Ammonium + XTP in the cytosol. GTP amine hydrolysis (spontaneous), spontaneous (no gene).
- H2O + XTP → H+ + Diphosphate + Xanthosine 5'-phosphate in the cytosol. Nucleoside triphosphate pyrophosphorylase (xtp) (EC 3.6.1.66), encoded by WP_065302898.1.
- H2O + 5-Phosphoguanylyl(3->5)guanosine → 2 GMP + H+ in the cytosol. Linear diguanylate phosphodiesterase, no gene assigned.
- H+ + Malonate semialdehyde + NADPH → 3-Hydroxypropanoate + NADP+ in the cytosol. Malonic semialdehyde reductase (EC 1.1.1.298), encoded by WP_065303166.1.
- ATP + GDP ⇌ ADP + GTP in the cytosol. Nucleoside-diphosphate kinase (ATP:GDP) (EC 2.7.4.6), encoded by WP_014230937.1 or WP_014231127.1.
- ATP + UDP ⇌ ADP + UTP in the cytosol. Nucleoside-diphosphate kinase (ATP:UDP) (EC 2.7.4.6), encoded by WP_014230937.1 or WP_014231127.1.
- H2O + UTP → H+ + Diphosphate + UMP in the cytosol. Nucleoside triphosphate pyrophosphorylase (utp) (EC 3.6.1.8), encoded by WP_014232987.1.
- Reduced thioredoxin + UTP → DUTP + H2O + Oxidized thioredoxin in the cytosol. Ribonucleoside triphosphate reductase  UTP (EC 1.17.4.2), encoded by WP_065298605.1.
- UTP + Flavodoxin (reduced) - obsolete → DUTP + H2O + Flavodoxin (oxidized) - obsolete in the cytosol. Ribonucleoside-triphosphate reductase (UTP) (flavodoxin), encoded by (WP_014231139.1 and WP_065298605.1) or (WP_065298605.1 and WP_065301973.1) or (WP_014231139.1 and WP_065298605.1 and WP_065303978.1) or (WP_065298605.1 and WP_065301973.1 and WP_065303978.1) or (WP_014231139.1 and WP_014234203.1 and WP_065298605.1 and WP_065303978.1) or (WP_014234203.1 and WP_065298605.1 and WP_065301973.1 and WP_065303978.1).
- 2 Flavodoxin reduced + 2 H+ + UTP → DUTP + 2 Flavodoxin semi oxidized + H2O in the cytosol. Ribonucleoside-triphosphate reductase (UTP) (flavodoxin), encoded by (WP_014231139.1 and WP_065298605.1) or (WP_065298605.1 and WP_065301973.1) or (WP_014231139.1 and WP_014234203.1 and WP_065298605.1 and WP_065303978.1) or (WP_014234203.1 and WP_065298605.1 and WP_065301973.1 and WP_065303978.1).
- ATP + H+ + Nicotinate D-ribonucleotide ⇌ Deamino-NAD+ + Diphosphate in the cytosol. Nicotinate-nucleotide adenylyltransferase (EC 2.7.7.18), encoded by WP_014234741.1.
- H2O + Xanthosine 5'-phosphate → Phosphate + Xanthosine in the periplasm. 5'-nucleotidase (XMP) (EC 3.1.3.5), encoded by WP_167351921.1.
- H2O + IMP → Inosine + Phosphate in the periplasm. 5'-nucleotidase (IMP) (EC 3.1.3.5), encoded by WP_167351921.1.
- DIMP + H2O → Deoxyinosine + Phosphate in the periplasm. 5'-nucleotidase (dIMP) (periplasm), encoded by WP_167351921.1.
- DUMP + H2O → Deoxyuridine + Phosphate in the periplasm. 5'-nucleotidase (dUMP) (EC 3.1.3.89), encoded by WP_167351921.1.
- H2O + UMP → Phosphate + Uridine in the periplasm. 5'-nucleotidase (UMP) (EC 3.1.3.5), encoded by WP_167351921.1.
- DCMP + H2O → Deoxycytidine + Phosphate in the periplasm. 5'-nucleotidase (dCMP) (EC 3.1.3.89), encoded by WP_167351921.1.
- CMP + H2O → Cytidine + Phosphate in the cytosol. 5'-nucleotidase (CMP) (EC 3.1.3.91), encoded by WP_014232980.1 or WP_065303626.1 or WP_167351921.1.
- Cytidine + H+ + H2O → Ammonium + Uridine in the cytosol. Cytidine deaminase (EC 3.5.4.5), encoded by WP_014231624.1.
- Cytidine + GTP → CMP + GDP + H+ in the cytosol. Cytidine kinase (GTP) (EC 2.7.1.48), encoded by WP_014232504.1.
- CMP + H2O → Cytidine + Phosphate in the periplasm. 5'-nucleotidase (CMP) (EC 3.1.3.91), encoded by WP_167351921.1.
- DTMP + H2O → Phosphate + Thymidine in the periplasm. 5'-nucleotidase (dTMP) (EC 3.1.3.89), encoded by WP_167351921.1.
- DAMP + H2O → Deoxyadenosine + Phosphate in the periplasm. 5'-nucleotidase (dAMP) (EC 3.1.3.89), encoded by WP_167351921.1.
- AMP + H2O → Adenosine + Phosphate in the cytosol. 5'-nucleotidase (AMP) (EC 3.1.3.5), encoded by WP_014232980.1 or WP_065303626.1 or WP_167351921.1.
- Adenosine + H+ + H2O → Inosine + Ammonium in the cytosol. Adenosine deaminase (EC 3.5.4.4), encoded by WP_014230516.1 or WP_065303329.1.
- Adenosine + ATP → ADP + AMP + H+ in the cytosol. Adenosine kinase (EC 2.7.1.74), encoded by WP_014231127.1.
- AMP + H2O → Adenosine + Phosphate in the periplasm. 5'-nucleotidase (AMP) (EC 3.1.3.5), encoded by WP_167351921.1.
- DGMP + H2O → Deoxyguanosine + Phosphate in the periplasm. 5'-nucleotidase (dGMP) (EC 3.1.3.89), encoded by WP_167351921.1.
- GMP + H2O → Guanosine + Phosphate in the periplasm. 5'-nucleotidase (GMP) (EC 3.1.3.5), encoded by WP_167351921.1.
- GTP + H2O → GDP + H+ + Phosphate in the cytosol. Nucleoside-triphosphatase (GTP) (EC 3.6.5.6), encoded by WP_065297471.1.
- GTP + H2O → GMP + H+ + Diphosphate in the cytosol. Nucleoside triphosphate pyrophosphorylase (gtp) (EC 3.6.1.8), encoded by WP_014230810.1 or WP_014232987.1.
- ATP + H2O → AMP + H+ + Diphosphate in the cytosol. Nucleoside triphosphate pyrophosphorylase (atp) (EC 3.6.1.8), encoded by WP_014232987.1.
- GTP + H2O → Guanosine + Inorganic triphosphate in the cytosol. Nucleoside triphosphate tripolyhydrolase, encoded by WP_065302117.1.
- H+ + Phosphoenolpyruvate + UDP → Pyruvate + UTP in the cytosol. Pyruvate kinase(2) (EC 2.7.1.40), no gene assigned.
- ADP + Reduced thioredoxin → DADP + H2O + Oxidized thioredoxin in the cytosol. Ribonucleoside-diphosphate reductase (ADP) (EC 1.17.4.1), encoded by WP_014233348.1 or WP_065303571.1 or (WP_014232383.1 and WP_065297023.1) or (WP_014232383.1 and WP_014233348.1 and WP_065297023.1) or (WP_014232383.1 and WP_065297023.1 and WP_065303571.1).
- ATP + DAMP ⇌ ADP + DADP in the cytosol. Deoxyadenylate kinase (EC 2.7.4.3), encoded by WP_014231127.1 or WP_065301943.1.
- ATP + DADP ⇌ ADP + DATP in the cytosol. Nucleoside-diphosphate kinase (ATP:dADP) (EC 2.7.4.6), encoded by WP_014230937.1 or WP_014231127.1.
- DATP + H+ + H2O → DITP + Ammonium in the cytosol. DATP amine hydrolysis (spontaneous), spontaneous (no gene).
- DITP + H2O → DIMP + H+ + Diphosphate in the cytosol. Nucleoside triphosphate pyrophosphorylase (ditp) (EC 3.6.1.66), encoded by WP_065302898.1.
- DIMP + H2O → Deoxyinosine + Phosphate in the cytosol. 5'-nucleotidase (dIMP), encoded by WP_014231229.1 or WP_014232980.1.
- DATP + H2O → DAMP + H+ + Diphosphate in the cytosol. Nucleoside triphosphate pyrophosphorylase (datp) (EC 3.6.1.19), encoded by WP_014232987.1.
- DAMP + H2O → Deoxyadenosine + Phosphate in the cytosol. 5'-nucleotidase (dAMP) (EC 3.1.3.89), encoded by WP_014231229.1 or WP_014232980.1 or WP_065303626.1 or WP_167351921.1.
- Deoxyadenosine + H+ + H2O → Deoxyinosine + Ammonium in the cytosol. Deoxyadenosine deaminase (EC 3.5.4.4), encoded by WP_014230516.1 or WP_065303329.1.
- ADP + Glutaredoxin (reduced) → DADP + Glutaredoxin (oxidized) + H2O in the cytosol. Ribonucleoside-diphosphate reductase (ADP) (glutaredoxin), encoded by WP_014232550.1 or WP_020335311.1 or WP_065302225.1 or WP_065302373.1.
- GDP + Reduced thioredoxin → DGDP + H2O + Oxidized thioredoxin in the cytosol. Ribonucleoside-diphosphate reductase (GDP) (EC 1.17.4.1), encoded by WP_014233348.1 or WP_065303571.1 or (WP_014232383.1 and WP_065297023.1) or (WP_014232383.1 and WP_014233348.1 and WP_065297023.1) or (WP_014232383.1 and WP_065297023.1 and WP_065303571.1).
- ATP + DGMP ⇌ ADP + DGDP in the cytosol. Deoxyguanylate kinase (dGMP:ATP) (EC 2.7.4.8), encoded by WP_014230561.1 or WP_065302903.1.
- ATP + DGDP ⇌ ADP + DGTP in the cytosol. Nucleoside-diphosphate kinase (ATP:dGDP) (EC 2.7.4.6), encoded by WP_014230937.1 or WP_014231127.1.
- DGTP + H2O → DGMP + H+ + Diphosphate in the cytosol. Nucleoside triphosphate pyrophosphorylase (dgtp) (EC 3.6.1.19), encoded by WP_014230810.1 or WP_014232987.1.
- DGMP + H2O → Deoxyguanosine + Phosphate in the cytosol. 5'-nucleotidase (dGMP) (EC 3.1.3.89), encoded by WP_014231229.1 or WP_014232980.1 or WP_065303626.1 or WP_167351921.1.
- DGTP + H2O → Deoxyguanosine + Inorganic triphosphate in the cytosol. Nucleoside triphosphate tripolyhydrolase (EC 3.1.5.1), encoded by WP_065302117.1.
- GDP + Glutaredoxin (reduced) → DGDP + Glutaredoxin (oxidized) + H2O in the cytosol. Ribonucleoside-diphosphate reductase (GDP) (glutaredoxin), encoded by WP_014232550.1 or WP_020335311.1 or WP_065302225.1 or WP_065302373.1.
- Reduced thioredoxin + UDP → DUDP + H2O + Oxidized thioredoxin in the cytosol. Ribonucleoside-diphosphate reductase (UDP) (EC 1.17.4.1), encoded by WP_014233348.1 or WP_065303571.1 or (WP_014232383.1 and WP_065297023.1) or (WP_014232383.1 and WP_014233348.1 and WP_065297023.1) or (WP_014232383.1 and WP_065297023.1 and WP_065303571.1).
- Glutaredoxin (reduced) + UDP → DUDP + Glutaredoxin (oxidized) + H2O in the cytosol. Ribonucleoside-diphosphate reductase (UDP) (glutaredoxin), encoded by WP_014232550.1 or WP_020335311.1 or WP_065302225.1 or WP_065302373.1.
- ATP + Reduced thioredoxin → DATP + H2O + Oxidized thioredoxin in the cytosol. Ribonucleoside triphosphate reductase  ATP (EC 1.17.4.2), encoded by WP_065298605.1.
- ATP + Flavodoxin (reduced) - obsolete → DATP + H2O + Flavodoxin (oxidized) - obsolete in the cytosol. Ribonucleoside-triphosphate reductase (ATP) (flavodoxin), encoded by (WP_014231139.1 and WP_065298605.1) or (WP_065298605.1 and WP_065301973.1) or (WP_014231139.1 and WP_065298605.1 and WP_065303978.1) or (WP_065298605.1 and WP_065301973.1 and WP_065303978.1) or (WP_014231139.1 and WP_014234203.1 and WP_065298605.1 and WP_065303978.1) or (WP_014234203.1 and WP_065298605.1 and WP_065301973.1 and WP_065303978.1).
- ATP + 2 Flavodoxin reduced + 2 H+ → DATP + 2 Flavodoxin semi oxidized + H2O in the cytosol. Ribonucleoside-triphosphate reductase (ATP) (flavodoxin), encoded by (WP_014231139.1 and WP_065298605.1) or (WP_065298605.1 and WP_065301973.1) or (WP_014231139.1 and WP_014234203.1 and WP_065298605.1 and WP_065303978.1) or (WP_014234203.1 and WP_065298605.1 and WP_065301973.1 and WP_065303978.1).
- GTP + Reduced thioredoxin → DGTP + H2O + Oxidized thioredoxin in the cytosol. Ribonucleoside triphosphate reductase  GTP (EC 1.17.4.2), encoded by WP_065298605.1.
- GTP + Flavodoxin (reduced) - obsolete → DGTP + H2O + Flavodoxin (oxidized) - obsolete in the cytosol. Ribonucleoside-triphosphate reductase (GTP) (flavodoxin), encoded by (WP_014231139.1 and WP_065298605.1) or (WP_065298605.1 and WP_065301973.1) or (WP_014231139.1 and WP_065298605.1 and WP_065303978.1) or (WP_065298605.1 and WP_065301973.1 and WP_065303978.1) or (WP_014231139.1 and WP_014234203.1 and WP_065298605.1 and WP_065303978.1) or (WP_014234203.1 and WP_065298605.1 and WP_065301973.1 and WP_065303978.1).
- 2 Flavodoxin reduced + GTP + 2 H+ → DGTP + 2 Flavodoxin semi oxidized + H2O in the cytosol. Ribonucleoside-triphosphate reductase (GTP) (flavodoxin), encoded by (WP_014231139.1 and WP_065298605.1) or (WP_065298605.1 and WP_065301973.1) or (WP_014231139.1 and WP_014234203.1 and WP_065298605.1 and WP_065303978.1) or (WP_014234203.1 and WP_065298605.1 and WP_065301973.1 and WP_065303978.1).

Genes: WP_065301899.1, WP_014230516.1, WP_065303329.1, WP_065302398.1, WP_014231127.1, WP_065300367.1, WP_014232598.1, WP_014230715.1, WP_065296360.1, WP_065302341.1, WP_065303245.1, WP_014231624.1, WP_014232504.1, WP_065302632.1, WP_065301943.1, WP_014233800.1, WP_014230561.1, WP_065302903.1, WP_020334305.1, WP_024372778.1, WP_024372867.1, WP_041170404.1, WP_065301158.1, WP_065301820.1, WP_065302473.1, WP_065302516.1, WP_065302616.1, WP_065302647.1, WP_065302976.1, WP_065303630.1, WP_065303774.1, WP_065303967.1, WP_065304021.1, WP_024372811.1, WP_065296656.1, WP_014232864.1, WP_065302828.1, WP_065299449.1, WP_081281054.1, WP_167351927.1, WP_014231003.1, WP_014232942.1, WP_065303305.1, WP_065303306.1, WP_065303166.1, WP_014230937.1, WP_014234741.1, WP_014231229.1, WP_014232980.1, WP_065297919.1, WP_065303626.1, WP_167351921.1, WP_065297471.1, WP_065301981.1, WP_014230810.1, WP_014232987.1, WP_065302898.1, WP_065303496.1, WP_065302117.1, WP_065301948.1, WP_065303615.1, WP_065303830.1, WP_014231269.1, WP_014233348.1, WP_065303571.1, WP_014232383.1, WP_065297023.1, WP_014232550.1, WP_020335311.1, WP_065302225.1, WP_065302373.1, WP_065298605.1, WP_014231139.1, WP_065301973.1, WP_065303978.1, WP_014234203.1, WP_014230859.1, WP_065303823.1, WP_005494271.1, WP_014232731.1

Subsystem: Nucleotide Salvage Pathway